One subsystem of AGORA2 Pseudomonas aeruginosa DQ8, a genome-scale metabolic model of Pseudomonas aeruginosa DQ8, version 2.01: 30 reactions and 28 genes.
Reactions are grouped by the subsystem they have in other AGORA2 strains.

- D-Arabinose 5-phosphate + H2O + Phosphoenolpyruvate <=> 3-Deoxy-D-manno-octulosonate 8-phosphate + phosphate in the cytoplasm. 3-deoxy-D-manno-octulosonic-acid 8-phosphate synthease, reversible (EC 2.5.1.55), encoded by B350_RS0102020. MetaNetX MNXR3176.
- H2O + 3-Deoxy-D-manno-octulosonate 8-phosphate => 3-Deoxy-D-manno-2-octulosonate + phosphate in the cytoplasm. 3-deoxy-manno-octulosonate-8-phosphatase (EC 3.1.3.45), encoded by B350_RS0120695. MetaNetX MNXR3175.
- CTP + 3-Deoxy-D-manno-2-octulosonate => CMP-3-deoxy-D-manno-octulosonate + Diphosphate in the cytoplasm. 3-deoxy-manno-octulosonate cytidylyltransferase (EC 2.7.7.38), encoded by B350_RS0105540 or WP_003091155.1 or B350_RS0128845 or B350_RS0105905 or WP_003089962.1 or WP_003092388.1. MetaNetX MNXR69298.
- CMP-3-deoxy-D-manno-octulosonate + KDO-lipid IV(A) <=> CMP + H+ + KDO(2)-lipid IV(A) in the cytoplasm. 3-deoxy-D-manno-octulosonic acid transferase (EC 2.4.99.13), no gene assigned. MetaNetX MNXR3620.
- Dodecanoyl-ACP (n-C12:0ACP) + KDO(2)-lipid IV(A) => acyl carrier protein + KDO(2)-lipid IV(A) with laurate in the cytoplasm. Endotoxin Synthesis (lauroyl transferase) (EC 2.3.1.-), encoded by WP_003097282.1 or WP_003114803.1 or B350_RS0117635 or B350_RS0113530. MetaNetX MNXR37169.
- KDO(2)-lipid IV(A) with laurate + Myristoyl-ACP (n-C14:0ACP) => acyl carrier protein + KDO(2)-lipid (A) in the cytoplasm. Endotoxin Synthesis (myristoyl transferase) (EC 2.3.1.-), no gene assigned. MetaNetX MNXR26675.
- ADP-L-glycero-D-manno-heptose + KDO(2)-lipid (A) => ADP + H+ + heptosyl-kdo2-lipidA in the cytoplasm. heptosyltransferase I (LPS core synthesis) (EC 2.4.1.-), encoded by B350_RS0109570. MetaNetX MNXR2941.
- ADP-L-glycero-D-manno-heptose + heptosyl-kdo2-lipidA => ADP + H+ + heptosyl-heptosyl-kdo2-lipidA in the cytoplasm. heptosyltransferase II (LPS core synthesis) (EC 2.4.1.-), encoded by B350_RS0109575. MetaNetX MNXR2942.
- ATP + heptosyl-heptosyl-kdo2-lipidA => ADP + H+ + phospho-heptosyl-heptosyl-kdo2-lipidA in the cytoplasm. LPS heptose kinase I (LPS core synthesis) (EC 2.7.1.166), encoded by B350_RS0109560. MetaNetX MNXR69227.
- ADP-L-glycero-D-manno-heptose + phospho-heptosyl-heptosyl-kdo2-lipidA => ADP + H+ + heptosyl-phospho-heptosyl-heptosyl-kdo2-lipidA in the cytoplasm. heptosyltransferase III (LPS core synthesis) (EC 2.4.1.-), no gene assigned. MetaNetX MNXR83108.
- ATP + heptosyl-phospho-heptosyl-heptosyl-kdo2-lipidA => ADP + H+ + phospho-heptosyl-phospho-heptosyl-heptosyl-kdo2-lipidA in the cytoplasm. LPS heptose kinase II (LPS core synthesis) (EC 2.7.1.167), no gene assigned. MetaNetX MNXR69228.
- CMP-3-deoxy-D-manno-octulosonate + phospho-heptosyl-phospho-heptosyl-heptosyl-kdo2-lipidA => CMP + H+ + kdo-phospho-heptosyl-phospho-heptosyl-heptosyl-kdo2-lipidA in the cytoplasm. 3-deoxy-D-manno-octulosonic acid transferase III (LPS core biosynthesis) (EC 2.4.99.12), no gene assigned. MetaNetX MNXR69478.
- dTDP-L-rhamnose + kdo-phospho-heptosyl-phospho-heptosyl-heptosyl-kdo2-lipidA => dTDP + H+ + inner core oligosaccharide lipid A (E coli) in the cytoplasm. rhamnosyltransferase I (LPS core biosynthesis) (EC 2.4.1.-), no gene assigned. MetaNetX MNXR94267.
- inner core oligosaccharide lipid A (E coli) + UDPglucose => glucosyl-inner core oligosaccharide lipid A + H+ + UDP in the cytoplasm. glucosyltransferase I (LPS core synthesis) (EC 2.4.1.-), encoded by B350_RS0109565. MetaNetX MNXR94192.
- glucosyl-inner core oligosaccharide lipid A + UDPglucose => galactosyl-glucosyl-inner core oligosaccharide lipid A + H+ + UDP in the cytoplasm. galactosyltransferase I (LPS core synthesis) (EC 2.4.1.-), no gene assigned. MetaNetX MNXR69104.
- galactosyl-glucosyl-inner core oligosaccharide lipid A + UDPglucose => glucosyl-galactosyl-glucosyl-inner core oligosaccharide lipid A + H+ + UDP in the cytoplasm. glucosyltransferase II (LPS core synthesis) (EC 2.4.1.-), no gene assigned. MetaNetX MNXR69158.
- glucosyl-galactosyl-glucosyl-inner core oligosaccharide lipid A + UDPglucose => glucosyl-glucosyl-galactosyl-glucosyl-inner core oligosaccharide lipid A + H+ + UDP in the cytoplasm. glucosyltransferase III (LPS core synthesis) (EC 2.4.1.-), no gene assigned. MetaNetX MNXR69159.
- ADP-L-glycero-D-manno-heptose + glucosyl-glucosyl-galactosyl-glucosyl-inner core oligosaccharide lipid A => ADP + core oligosaccharide lipid A + H+ in the cytoplasm. heptosyltransferase IV (LPS core synthesis) (EC 2.4.1.56), no gene assigned. MetaNetX MNXR83109.
- CMP-3-deoxy-D-manno-octulosonate + 2,3,23-Tetrakis(beta-hydroxymyristoyl)-D-glucosaminyl-1,6-beta-D-glucosamine 1,4-bisphosphate => CMP + H+ + KDO-lipid IV(A) in the cytoplasm. 3-deoxy-D-manno-octulosonic acid transferase (EC 2.4.99.12), no gene assigned. MetaNetX MNXR3619.
- Sedoheptulose 7-phosphate <=> D-Glycero-D-manno-heptose 7-phosphate in the cytoplasm. sedoheptulose 7-phosphate isomerase (reversible) (EC 5.3.1.-), no gene assigned. MetaNetX MNXR19002.
- ATP + D-Glycero-D-manno-heptose 7-phosphate => ADP + D-Glycero-D-manno-heptose 1,7-bisphosphate + H+ in the cytoplasm. D-glycero-D-manno-heptose 7-phosphate kinase (EC 2.7.1.167, 2.7.7.70), no gene assigned. MetaNetX MNXR58824.
- D-Glycero-D-manno-heptose 1,7-bisphosphate + H2O => D-Glycero-D-manno-heptose 1-phosphate + phosphate in the cytoplasm. D-glycero-D-manno-heptose 1,7-bisphosphate phosphatase (EC 3.1.3.82, 3.1.3.83), no gene assigned. MetaNetX MNXR2786.
- ATP + D-Glycero-D-manno-heptose 1-phosphate + H+ => ADP-D-glycero-D-manno-heptose + Diphosphate in the cytoplasm. D-glycero-D-manno-hepose 1-phosphate adenyltransferase (EC 2.7.1.167, 2.7.7.70), no gene assigned. MetaNetX MNXR74523.
- ADP-D-glycero-D-manno-heptose => ADP-L-glycero-D-manno-heptose in the cytoplasm. ADP-D-glycero-D-manno-heptose epimerase (EC 5.1.3.20), encoded by B350_RS0110070. MetaNetX MNXR74422.
- dTDP-4-dehydro-6-deoxy-L-mannose(2-) + H+ + NADPH <=> dTDP-L-rhamnose + NADP+ in the cytoplasm. dTDP-4-dehydrorhamnose reductase, reversible (EC 1.1.1.133), encoded by WP_031627508.1 or B350_RS0119580 or B350_RS0129825 or WP_031627508.1 or B350_RS0119580 or B350_RS0129825. MetaNetX MNXR69950.
- H2O + UDP-3-O-(3-hydroxytetradecanoyl)-N-acetylglucosamine => Acetate + UDP-3-O-(3-hydroxytetradecanoyl)-D-glucosamine in the cytoplasm. UDP-3-O-acetylglucosamine deacetylase (EC 3.5.1.108), encoded by WP_003094111.1 or B350_RS0120435. MetaNetX MNXR56025.
- (R)-3-Hydroxytetradecanoyl-[acyl-carrier protein] + UDP-3-O-(3-hydroxytetradecanoyl)-D-glucosamine => acyl carrier protein + H+ + UDP-2,3-bis(3-hydroxytetradecanoyl)glucosamine in the cytoplasm. UDP-3-O-(3-hydroxymyristoyl)glucosamine acyltransferase (EC 2.3.1.191), encoded by B350_RS0128820. MetaNetX MNXR38093.
- 2,3-Bis(3-hydroxytetradecanoyl)-beta-D-glucosaminyl 1-phosphate + UDP-2,3-bis(3-hydroxytetradecanoyl)glucosamine => H+ + Lipid A Disaccharide + UDP in the cytoplasm. Lipid A disaccaride synthase (EC 2.4.1.182), encoded by B350_RS0128805 or WP_010793361.1. MetaNetX MNXR55674.
- ATP + Lipid A Disaccharide => ADP + H+ + 2,3,23-Tetrakis(beta-hydroxymyristoyl)-D-glucosaminyl-1,6-beta-D-glucosamine 1,4-bisphosphate in the cytoplasm. Tetraacyldisaccharide 4kinase (EC 2.7.1.130), encoded by B350_RS33500 or WP_019395837.1. MetaNetX MNXR5010.
- H2O + UDP-2,3-bis(3-hydroxytetradecanoyl)glucosamine => 2 H+ + 2,3-Bis(3-hydroxytetradecanoyl)-beta-D-glucosaminyl 1-phosphate + UMP in the cytoplasm. UDP-sugar hydrolase (EC 3.6.1.45), encoded by B350_RS0117270. MetaNetX MNXR5314.

Genes: B350_RS0110070, WP_003097282.1, WP_003114803.1, B350_RS0117635, B350_RS0113530, B350_RS0109565, B350_RS0109560, B350_RS0109570, B350_RS0109575, B350_RS0105540, WP_003091155.1, B350_RS0128845, B350_RS0105905, WP_003089962.1, WP_003092388.1, B350_RS0120695, B350_RS0102020, B350_RS0128805, WP_010793361.1, WP_031627508.1, B350_RS0119580, B350_RS0129825, B350_RS33500, WP_019395837.1, B350_RS0128820, WP_003094111.1, B350_RS0120435, B350_RS0117270

Subsystem: Lipopolysaccharide biosynthesis